A KEGG organism pathway
Organism: Methylovorus sp. MP688 (Prokaryotes > Bacteria > Betaproteobacteria > Methylovorus) (part 5 of 6)
Projected from a reference pathway through KEGG orthologs, so not all of it need apply to this organism.

[Further reactions]
* 3'-Phosphoadenylyl sulfate <=> Sulfite. Thioredoxin + 3'-Phosphoadenylyl sulfate <=> Thioredoxin disulfide + Sulfite + Adenosine 3',5'-bisphosphate (R02021, EC 1.8.4.8). Catalysed by phosphoadenosine phosphosulfate reductase: cysH (MPQ_1583).
* Sulfite <=> Hydrogen sulfide. Hydrogen sulfide + 3 NADP+ + 3 H2O <=> Sulfite + 3 NADPH + 3 H+ (R00858, EC 1.8.1.2). Catalysed by sulfite reductase (NADPH) hemoprotein beta-component: cysI (MPQ_1581).
* UDP-alpha-D-galactose <=> UDP-glucose. UDP-glucose <=> UDP-alpha-D-galactose (R00291, EC 5.1.3.2). Catalysed by UDP-glucose 4-epimerase: galE (MPQ_1825).
* 1-Acyl-sn-glycerol 3-phosphate <=> Phosphatidate. Phosphatidate + CoA <=> 1-Acyl-sn-glycerol 3-phosphate + Acyl-CoA (R02241, EC 2.3.1.51). Catalysed by 1-acyl-sn-glycerol-3-phosphate acyltransferase: plsC (MPQ_2080), MPQ_2224.
* (S)-1-Pyrroline-5-carboxylate <=> L-Proline. L-Proline + NAD+ <=> (S)-1-Pyrroline-5-carboxylate + NADH + H+ (R01248, EC 1.5.1.2). Catalysed by pyrroline-5-carboxylate reductase: proC.
* Prephenate <=> Phenylpyruvate. Prephenate <=> Phenylpyruvate + H2O + CO2 (R01373, EC 4.2.1.51). Catalysed by chorismate mutase / prephenate dehydratase: pheA.
* Phenylpyruvate <=> L-Phenylalanine. L-Phenylalanine + 2-Oxoglutarate <=> Phenylpyruvate + L-Glutamate (R00694, EC 2.6.1.1, 2.6.1.9). Catalysed by aspartate aminotransferase: MPQ_1336; histidinol-phosphate aminotransferase: MPQ_0280, MPQ_1596.
* 4-Aminobutanoate <=> Succinate semialdehyde. 4-Aminobutanoate + 2-Oxoglutarate <=> Succinate semialdehyde + L-Glutamate (R01648, EC 2.6.1.19). Catalysed by 4-aminobutyrate aminotransferase / (S)-3-amino-2-methylpropionate transaminase / 5-aminovalerate transaminase: gabT.
* L-Arogenate <=> L-Phenylalanine. L-Arogenate <=> L-Phenylalanine + H2O + CO2 (R00691, EC 4.2.1.51). Catalysed by chorismate mutase / prephenate dehydratase: pheA.
* Methanol <=> Formaldehyde. Methanol + 2 Ferricytochrome cL <=> Formaldehyde + 2 Ferrocytochrome cL + 2 H+ (R01146, EC 1.1.2.10, 1.1.2.7). Catalysed by methanol dehydrogenase (cytochrome c) subunit 1: MPQ_0771; methanol dehydrogenase (cytochrome c) subunit 2: MPQ_0774; lanthanide-dependent methanol dehydrogenase: gcd (MPQ_0016), MPQ_1818, MPQ_2496.
* Hexadecanoic acid <=> Palmitoyl-CoA. ATP + Hexadecanoic acid + CoA <=> AMP + Palmitoyl-CoA + Diphosphate (R01280, EC 6.2.1.3). Catalysed by long-chain-fatty-acid---CoA ligase: fAA1 (MPQ_1962), MPQ_2559.
* Ubiquinone + NADH + H+ => Ubiquinol + NAD+. Ubiquinone + NADH + H+ + 4 H+ <=> Ubiquinol + NAD+ + 4 H+ (R11945, EC 7.1.1.2). Catalysed by NADH-quinone oxidoreductase subunit A: nuoA (MPQ_0705); NADH-quinone oxidoreductase subunit B: nuoB (MPQ_0707); NADH-quinone oxidoreductase subunit C: nuoC (MPQ_0708); NADH-quinone oxidoreductase subunit D: nuoD (MPQ_0709); NADH-quinone oxidoreductase subunit E: nuoE (MPQ_0710); NADH-quinone oxidoreductase subunit F: nuoF (MPQ_0711); NADH-quinone oxidoreductase subunit G: nuoG (MPQ_0713); NADH-quinone oxidoreductase subunit H: nuoH (MPQ_0714); NADH-quinone oxidoreductase subunit I: nuoI (MPQ_0715); NADH-quinone oxidoreductase subunit J: nuoJ (MPQ_0716); NADH-quinone oxidoreductase subunit K: nuoK (MPQ_0717); NADH-quinone oxidoreductase subunit L: nuoL (MPQ_0718); NADH-quinone oxidoreductase subunit M: nuoM (MPQ_0719); NADH-quinone oxidoreductase subunit N: nuoN (MPQ_0720).
* D-Ribose 5-phosphate <=> 5-Phospho-alpha-D-ribose 1-diphosphate. ATP + D-Ribose 5-phosphate <=> AMP + 5-Phospho-alpha-D-ribose 1-diphosphate (R01049, EC 2.7.6.1). Catalysed by ribose-phosphate pyrophosphokinase: prsA (MPQ_2035).
* Thiosulfate <=> Sulfate. Thiosulfate + 5 H2O + 8 Ferricytochrome c <=> 2 Sulfate + 8 Ferrocytochrome c + 10 H+ (R10151). Catalysed by sulfur-oxidizing protein SoxY: MPQ_0224, MPQ_2293; sulfur-oxidizing protein SoxZ: MPQ_0225.
* Hydrogen sulfide <=> Sulfur. Hydrogen sulfide + 2 Ferricytochrome c <=> Sulfur + 2 Ferrocytochrome c + 2 H+ (R09499, EC 1.8.2.3). Catalysed by sulfide dehydrogenase [flavocytochrome c] flavoprotein chain: hcaD (MPQ_0937); cytochrome subunit of sulfide dehydrogenase: MPQ_0936.
* 2-Oxoadipate <=> Glutaryl-CoA. 2-Oxoadipate + CoA + NAD+ <=> Glutaryl-CoA + CO2 + NADH + H+ (R01933, EC 1.2.1.-). Catalysed by dihydrolipoyl dehydrogenase: lpd.
* Malonyl-[acyl-carrier protein] + Hexadecanoyl-[acp] <=> 3-Oxostearoyl-[acp]. Hexadecanoyl-[acp] + Malonyl-[acyl-carrier protein] <=> 3-Oxostearoyl-[acp] + Acyl-carrier protein + CO2 (R07762, EC 2.3.1.179, 2.3.1.41). Catalysed by 3-oxoacyl-[acyl-carrier-protein] synthase I: fabB; 3-oxoacyl-[acyl-carrier-protein] synthase II: MPQ_1270, MPQ_1458.
* 3-Oxostearoyl-[acp] <=> (3R)-3-Hydroxyoctadecanoyl-[acyl-carrier protein]. 3-Oxostearoyl-[acp] + NADPH + H+ <=> (3R)-3-Hydroxyoctadecanoyl-[acyl-carrier protein] + NADP+ (R07763, EC 1.1.1.100). Catalysed by 3-oxoacyl-[acyl-carrier protein] reductase: MPQ_1460, MPQ_2424.
* (3R)-3-Hydroxyoctadecanoyl-[acyl-carrier protein] <=> (2E)-Octadecenoyl-[acp]. (3R)-3-Hydroxyoctadecanoyl-[acyl-carrier protein] <=> (2E)-Octadecenoyl-[acp] + H2O (R07764, EC 2.3.1.-, 4.2.1.-). Catalysed by 3-hydroxyacyl-[acyl-carrier-protein] dehydratase: MPQ_1473.
* (2E)-Octadecenoyl-[acp] <=> Octadecanoyl-[acyl-carrier protein]. (2E)-Octadecenoyl-[acp] + NADH + H+ <=> Octadecanoyl-[acyl-carrier protein] + NAD+ (R07765, EC 1.3.1.9). Catalysed by enoyl-[acyl-carrier protein] reductase I: fabI.
* CoA <=> Acyl-carrier protein. CoA + Apo-[acyl-carrier protein] <=> Adenosine 3',5'-bisphosphate + Acyl-carrier protein (R01625, EC 2.7.8.7). Catalysed by holo-[acyl-carrier protein] synthase: acpS (MPQ_1779).
* 3-Oxopropanoate <=> beta-Alanine. beta-Alanine + 2-Oxoglutarate <=> 3-Oxopropanoate + L-Glutamate (R00908, EC 2.6.1.19). Catalysed by 4-aminobutyrate aminotransferase / (S)-3-amino-2-methylpropionate transaminase / 5-aminovalerate transaminase: gabT.
* 2,5-Dichloro-4-oxohex-2-enedioate <=> 2,5-Dichloro-carboxymethylenebut-2-en-4-olide. 2,5-Dichloro-carboxymethylenebut-2-en-4-olide + H2O <=> 2,5-Dichloro-4-oxohex-2-enedioate (R06835, EC 3.1.1.45). Catalysed by carboxymethylenebutenolidase: MPQ_2698.
* L-Glutamate <=> L-Glutamine. L-Glutamine + H2O <=> L-Glutamate + Ammonia (R00256, EC 6.3.5.5). Catalysed by carbamoyl-phosphate synthase large subunit: carB; carbamoyl-phosphate synthase small subunit: carA.
* L-Glutamate <=> D-Glutamate (R00260, EC 5.1.1.3). Catalysed by glutamate racemase: murI (MPQ_2097).
* 2-Oxoglutarate <=> L-Glutamate. 2 L-Glutamate + NADP+ <=> L-Glutamine + 2-Oxoglutarate + NADPH + H+ (R00114, EC 1.4.1.13). Catalysed by glutamate synthase (NADPH) large chain: MPQ_2746; glutamate synthase (NADPH) small chain: gltD.
* (4R)-4-Hydroxy-2-oxoglutarate <=> L-erythro-4-Hydroxyglutamate. L-erythro-4-Hydroxyglutamate + 2-Oxoglutarate <=> (4R)-4-Hydroxy-2-oxoglutarate + L-Glutamate (R05052, EC 2.6.1.1). Catalysed by aspartate aminotransferase: MPQ_1336.
* (4R)-4-Hydroxy-2-oxoglutarate <=> L-erythro-4-Hydroxyglutamate. D-Aspartate + (4R)-4-Hydroxy-2-oxoglutarate <=> Oxaloacetate + L-erythro-4-Hydroxyglutamate (R05053, EC 2.6.1.21). Catalysed by D-alanine transaminase: MPQ_2488.
* Acetate <=> Acetyl adenylate. ATP + Acetate <=> Diphosphate + Acetyl adenylate (R00316, EC 6.2.1.1). Catalysed by acetyl-CoA synthetase: acs.
* Acetyl adenylate <=> Acetyl-CoA. Acetyl adenylate + CoA <=> AMP + Acetyl-CoA (R00236, EC 6.2.1.1). Catalysed by acetyl-CoA synthetase: acs.
* Acetaldehyde <=> Acetate. Acetaldehyde + NADP+ + H2O <=> Acetate + NADPH + H+ (R00711, EC 1.2.1.-). Catalysed by aldehyde dehydrogenase: MPQ_1244.
* alpha-D-Ribose 1,2-cyclic phosphate 5-phosphate <=> D-Ribose 1,5-bisphosphate. alpha-D-Ribose 1,2-cyclic phosphate 5-phosphate + H2O <=> D-Ribose 1,5-bisphosphate (R10205, EC 3.1.4.55). Catalysed by phosphoribosyl 1,2-cyclic phosphate phosphodiesterase: phnP (MPQ_1450).
* Pyruvate <=> Acetyl-CoA. Pyruvate + CoA + NAD+ <=> Acetyl-CoA + CO2 + NADH + H+ (R00209, EC 1.2.1.104). Catalysed by pyruvate dehydrogenase E1 component: aceE (MPQ_0692); dihydrolipoyl dehydrogenase: lpd; pyruvate dehydrogenase E2 component (dihydrolipoyllysine-residue acetyltransferase): aceF (MPQ_0691).
* Pyruvate <=> L-Cysteine. L-Cysteine + H2O <=> Hydrogen sulfide + Pyruvate + Ammonia (R00782, EC 4.4.1.13). Catalysed by cysteine-S-conjugate beta-lyase: metC.
* L-Cystine <=> Thiocysteine. L-Cystine + H2O <=> Pyruvate + Ammonia + Thiocysteine (R02408, EC 4.4.1.13). Catalysed by cysteine-S-conjugate beta-lyase: metC.
* L-Cysteate <=> 3-Sulfopyruvate. L-Cysteate + 2-Oxoglutarate <=> 3-Sulfopyruvate + L-Glutamate (R02433, EC 2.6.1.1). Catalysed by aspartate aminotransferase: MPQ_1336.
* Pyruvate <=> D-Alanine. D-Alanine + 2-Oxoglutarate <=> Pyruvate + D-Glutamate (R01148, EC 2.6.1.21). Catalysed by D-alanine transaminase: MPQ_2488.
* D-Alanine <=> D-Alanyl-D-alanine. ATP + 2 D-Alanine <=> ADP + Orthophosphate + D-Alanyl-D-alanine (R01150, EC 6.3.2.4). Catalysed by D-alanine-D-alanine ligase: ddlA (MPQ_0484).
* Pyruvate <=> D-Alanine. D-Amino acid + Pyruvate <=> 2-Oxo acid + D-Alanine (R01344, EC 2.6.1.21). Catalysed by D-alanine transaminase: MPQ_2488.
* 3-Sulfinylpyruvate <=> 3-Sulfino-L-alanine. 3-Sulfino-L-alanine + 2-Oxoglutarate <=> 3-Sulfinylpyruvate + L-Glutamate (R02619, EC 2.6.1.1). Catalysed by aspartate aminotransferase: MPQ_1336.
* L-Cysteine + [Enzyme]-cysteine <=> [Enzyme]-S-sulfanylcysteine. [Enzyme]-cysteine + L-Cysteine <=> [Enzyme]-S-sulfanylcysteine + L-Alanine (R07460, EC 2.8.1.7). Catalysed by cysteine desulfurase: nifS (MPQ_1850), MPQ_1851.
* Mercaptopyruvate <=> L-Cysteine. L-Cysteine + 2-Oxoglutarate <=> Mercaptopyruvate + Glutamate (R00896, EC 2.6.1.1). Catalysed by aspartate aminotransferase: MPQ_1336.
* Phosphoenolpyruvate <=> Pyruvate. Nucleoside triphosphate + Pyruvate <=> NDP + Phosphoenolpyruvate (R02320, EC 2.7.1.40). Catalysed by pyruvate kinase: pykF.
* Oxaloacetate <=> L-Aspartate. L-Aspartate + H2O + Oxygen <=> Oxaloacetate + Ammonia + Hydrogen peroxide (R00357, EC 1.4.3.16). Catalysed by L-aspartate oxidase: nadB.
* 2-Oxoglutarate <=> Succinyl-CoA. 2-Oxoglutarate + CoA + NAD+ <=> Succinyl-CoA + CO2 + NADH + H+ (R08549, EC 1.2.1.105). Catalysed by dihydrolipoyl dehydrogenase: lpd.
* 5'-Methylthioadenosine <=> 5'-S-Methyl-5'-thioinosine. 5'-Methylthioadenosine + H2O <=> 5'-S-Methyl-5'-thioinosine + Ammonia (R09660, EC 3.5.4.31). Catalysed by 5-methylthioadenosine/S-adenosylhomocysteine deaminase: ssnA (MPQ_1679).
* 5'-S-Methyl-5'-thioinosine <=> S-Methyl-5-thio-D-ribose 1-phosphate. 5'-S-Methyl-5'-thioinosine + Orthophosphate <=> Hypoxanthine + S-Methyl-5-thio-D-ribose 1-phosphate (R09668, EC 2.4.2.44). Catalysed by 5'-methylthioinosine phosphorylase: MPQ_1492.
* (S)-Methylmalonate semialdehyde <=> L-3-Aminoisobutanoate. L-3-Aminoisobutanoate + 2-Oxoglutarate <=> (S)-Methylmalonate semialdehyde + L-Glutamate (R04188, EC 2.6.1.22). Catalysed by 4-aminobutyrate aminotransferase / (S)-3-amino-2-methylpropionate transaminase / 5-aminovalerate transaminase: gabT.
* (9Z,12Z,15Z)-Octadecatrienoic acid <=> Phosphatidylcholine. Phosphatidylcholine + H2O <=> 1-Acyl-sn-glycero-3-phosphocholine + (9Z,12Z,15Z)-Octadecatrienoic acid (R07859, EC 3.1.1.4). Catalysed by phospholipase A1/A2: pldA (MPQ_1389).
* Phosphatidylcholine <=> Phosphatidate. Phosphatidylcholine + H2O <=> Phosphatidate + Choline (R01310, EC 3.1.4.4). Catalysed by phospholipase D1/2: cls (MPQ_1409).
* (9Z,12Z,15Z)-Octadecatrienoic acid <=> Phosphatidylcholine. Phosphatidylcholine + H2O <=> 2-Acyl-sn-glycero-3-phosphocholine + (9Z,12Z,15Z)-Octadecatrienoic acid (R07860, EC 3.1.1.32). Catalysed by phospholipase A1/A2: pldA.
* D-Phenylalanine <=> Phenylpyruvate. D-Phenylalanine + H2O + Quinone <=> Phenylpyruvate + Ammonia + Hydroquinone (R01374, EC 1.4.5.1). Catalysed by D-amino-acid dehydrogenase: MPQ_1873.
* D-Phenylalanine <=> Phenylpyruvate. D-Phenylalanine + 2-Oxoglutarate <=> Phenylpyruvate + D-Glutamate (R01582, EC 2.6.1.21). Catalysed by D-alanine transaminase: MPQ_2488.
* Itaconate <=> Itaconyl-CoA. ATP + Itaconate + CoA <=> ADP + Orthophosphate + Itaconyl-CoA (R02404, EC 6.2.1.5). Catalysed by succinyl-CoA synthetase alpha subunit: sucD; succinyl-CoA synthetase beta subunit: sucC.
* GTP <=> Guanosine 3'-diphosphate 5'-triphosphate. ATP + GTP <=> AMP + Guanosine 3'-diphosphate 5'-triphosphate (R00429, EC 2.7.6.5). Catalysed by GTP diphosphokinase / guanosine-3',5'-bis(diphosphate) 3'-diphosphatase: spoT (MPQ_0053).
* Guanosine 3'-diphosphate 5'-triphosphate <=> Guanosine 3',5'-bis(diphosphate). Guanosine 3'-diphosphate 5'-triphosphate + H2O <=> Guanosine 3',5'-bis(diphosphate) + Orthophosphate (R03409, EC 3.6.1.11, 3.6.1.40). Catalysed by exopolyphosphatase / guanosine-5'-triphosphate,3'-diphosphate pyrophosphatase: gppA (MPQ_0177).
* Guanosine 3',5'-bis(diphosphate) <=> GDP. Guanosine 3',5'-bis(diphosphate) + H2O <=> GDP + Diphosphate (R00336, EC 3.1.7.2). Catalysed by GTP diphosphokinase / guanosine-3',5'-bis(diphosphate) 3'-diphosphatase: spoT.
* GDP <=> GTP. GTP + Pyruvate <=> GDP + Phosphoenolpyruvate (R00430, EC 2.7.1.40). Catalysed by pyruvate kinase: pykF.
* GTP <=> 3',5'-Cyclic GMP. GTP <=> 3',5'-Cyclic GMP + Diphosphate (R00434, EC 4.6.1.1). Catalysed by adenylate cyclase: cyaA (MPQ_1672), MPQ_1734.
* Guanine <=> GMP. GMP + Diphosphate <=> Guanine + 5-Phospho-alpha-D-ribose 1-diphosphate (R01229, EC 2.4.2.8). Catalysed by hypoxanthine phosphoribosyltransferase: hpt (MPQ_1723).
* Xanthine <=> Xanthosine 5'-phosphate. Xanthosine 5'-phosphate + Diphosphate <=> Xanthine + 5-Phospho-alpha-D-ribose 1-diphosphate (R02142, EC 2.4.2.8). Catalysed by hypoxanthine phosphoribosyltransferase: hpt.
* Xanthosine 5'-phosphate <=> Xanthosine. Xanthosine 5'-phosphate + H2O <=> Xanthosine + Orthophosphate (R02719, EC 3.1.3.5). Catalysed by 5'/3'-nucleotidase: surE.
* Xanthosine <=> Xanthine. Xanthosine + Orthophosphate <=> Xanthine + alpha-D-Ribose 1-phosphate (R02297, EC 2.4.2.1). Catalysed by purine/pyrimidine-nucleoside phosphorylase: MPQ_1622.
* dGTP <=> dGMP. dGTP + H2O <=> dGMP + Diphosphate (R01855, EC 3.6.1.-). Catalysed by XTP/dITP diphosphohydrolase: MPQ_0046.
* dGTP <=> Deoxyguanosine. dGTP + H2O <=> Deoxyguanosine + Triphosphate (R01856, EC 3.1.5.1). Catalysed by dGTPase: dgt (MPQ_2446).
* Deoxyguanosine <=> dGMP. dGMP + H2O <=> Deoxyguanosine + Orthophosphate (R01968, EC 3.1.3.5). Catalysed by 5'/3'-nucleotidase: surE.
* Dihydrofolate <=> Folate. Dihydrofolate + NAD+ <=> Folate + NADH + H+ (R02235, EC 1.5.1.3). Catalysed by dihydrofolate reductase: folA.
* Folate <=> Tetrahydrofolate. Tetrahydrofolate + 2 NAD+ <=> Folate + 2 NADH + 2 H+ (R00937, EC 1.5.1.3). Catalysed by dihydrofolate reductase: folA.
* Tetrahydrofolate <=> 10-Formyltetrahydrofolate. 10-Formyltetrahydrofolate + H2O <=> Formate + Tetrahydrofolate (R00944, EC 3.5.1.10). Catalysed by formyltetrahydrofolate deformylase: purU (MPQ_2539).
* Tetrahydrofolate <=> 10-Formyltetrahydrofolate. L-Methionyl-tRNA + 10-Formyltetrahydrofolate <=> Tetrahydrofolate + N-Formylmethionyl-tRNA (R03940, EC 2.1.2.9). Catalysed by methionyl-tRNA formyltransferase: fmt (MPQ_0196).
* Folate <=> Tetrahydrofolate. Tetrahydrofolate + 2 NADP+ <=> Folate + 2 NADPH + 2 H+ (R00940, EC 1.5.1.3). Catalysed by dihydrofolate reductase: folA.
* Dihydrofolate <=> Folate. Dihydrofolate + NADP+ <=> Folate + NADPH + H+ (R02236, EC 1.5.1.3). Catalysed by dihydrofolate reductase: folA.
* L-Methionine <=> Methanethiol. O-Acetyl-L-homoserine + Methanethiol <=> L-Methionine + Acetate (R00651, EC 2.5.1.49). Catalysed by O-acetylhomoserine (thiol)-lyase: met17 (MPQ_1954).
* P1,P4-Bis(5'-adenosyl)tetraphosphate <=> ADP. P1,P4-Bis(5'-adenosyl)tetraphosphate + H2O <=> 2 ADP (R00125, EC 3.6.1.41). Catalysed by bis(5'-nucleosyl)-tetraphosphatase (symmetrical): MPQ_2225.
* AMP <=> Adenosine. ATP + Adenosine <=> ADP + AMP (R00185, EC 2.7.1.20). Catalysed by adenosine kinase: rbsK (MPQ_2221).
* Adenosine <=> Adenine. Adenosine + Orthophosphate <=> Adenine + alpha-D-Ribose 1-phosphate (R01561, EC 2.4.2.1). Catalysed by purine-nucleoside/S-methyl-5'-thioadenosine phosphorylase / adenosine deaminase: MPQ_1706; purine/pyrimidine-nucleoside phosphorylase: MPQ_1622.
* AMP <=> Adenine. AMP + Diphosphate <=> Adenine + 5-Phospho-alpha-D-ribose 1-diphosphate (R00190, EC 2.4.2.7). Catalysed by adenine phosphoribosyltransferase: apt (MPQ_2393).
* ATP <=> 3',5'-Cyclic AMP. ATP <=> 3',5'-Cyclic AMP + Diphosphate (R00089, EC 4.6.1.1). Catalysed by adenylate cyclase: cyaA, MPQ_1734.
* dATP <=> dADP. dATP + Pyruvate <=> dADP + Phosphoenolpyruvate (R01138, EC 2.7.1.40). Catalysed by pyruvate kinase: pykF.
* dADP <=> dAMP. ATP + dAMP <=> ADP + dADP (R01547, EC 2.7.4.3). Catalysed by adenylate kinase: adk.
* dAMP <=> Deoxyadenosine. dAMP + H2O <=> Deoxyadenosine + Orthophosphate (R02088, EC 3.1.3.5). Catalysed by 5'/3'-nucleotidase: surE.
* Dimethyl sulfone <=> Methanesulfonic acid. Dimethyl sulfone + 2 Reduced FMN + 2 Oxygen <=> Methanesulfonic acid + Formaldehyde + 2 FMN + 2 H2O (R10203, EC 1.14.14.35). Catalysed by dimethylsulfone monooxygenase: MPQ_1963.
* Methanesulfonic acid <=> Sulfite. Methanesulfonic acid + Reduced FMN + Oxygen <=> FMN + Sulfite + H2O + Formaldehyde (R10206, EC 1.14.14.34, 1.14.14.5). Catalysed by FMN reductase: MPQ_1964, MPQ_1995; alkanesulfonate monooxygenase: MPQ_0140, MPQ_0141, MPQ_1972.
* Cob(I)yrinate a,c diamide <=> Adenosyl cobyrinate a,c diamide. Cob(I)yrinate a,c diamide + ATP <=> Adenosyl cobyrinate a,c diamide + Triphosphate (R05220, EC 2.5.1.17). Catalysed by cob(I)alamin adenosyltransferase: MPQ_2098; cob(I)alamin adenosyltransferase: btuR.
* 1-(5'-Phosphoribosyl)-5-amino-4-imidazolecarboxamide <=> 5-Amino-4-imidazolecarboxyamide. 1-(5'-Phosphoribosyl)-5-amino-4-imidazolecarboxamide + Diphosphate <=> 5-Amino-4-imidazolecarboxyamide + 5-Phospho-alpha-D-ribose 1-diphosphate (R04378, EC 2.4.2.7). Catalysed by adenine phosphoribosyltransferase: apt.
* IMP <=> Hypoxanthine. IMP + Diphosphate <=> Hypoxanthine + 5-Phospho-alpha-D-ribose 1-diphosphate (R01132, EC 2.4.2.8). Catalysed by hypoxanthine phosphoribosyltransferase: hpt.
* Dimethylallyl diphosphate <=> tRNA containing 6-isopentenyladenosine. Dimethylallyl diphosphate + tRNA adenine <=> Diphosphate + tRNA containing 6-isopentenyladenosine (R01122, EC 2.5.1.75). Catalysed by tRNA dimethylallyltransferase: miaA (MPQ_1367).
* 3-Methyl-2-oxobutanoic acid <=> L-Valine. L-Valine + Pyruvate <=> 3-Methyl-2-oxobutanoic acid + L-Alanine (R01215, EC 2.6.1.66). Catalysed by alanine-synthesizing transaminase: MPQ_0911.
* D-Fructose <=> D-Fructose 6-phosphate. ATP + D-Fructose <=> ADP + D-Fructose 6-phosphate (R00760, EC 2.7.1.4). Catalysed by fructokinase: MPQ_2705.
* D-Fructose 1-phosphate <=> Glycerone phosphate. D-Fructose 1-phosphate <=> Glycerone phosphate + D-Glyceraldehyde (R02568, EC 4.1.2.13). Catalysed by fructose-bisphosphate aldolase, class II: fba.
* D-Fructose 1-phosphate <=> D-Fructose 1,6-bisphosphate. ATP + D-Fructose 1-phosphate <=> ADP + D-Fructose 1,6-bisphosphate (R13203, EC 2.7.1.56). Catalysed by 1-phosphofructokinase: fruK (MPQ_1859).
* D-Mannose <=> D-Mannose 6-phosphate. Protein N(pi)-phospho-L-histidine + D-Mannose <=> Protein histidine + D-Mannose 6-phosphate (R02630, EC 2.7.1.191). Catalysed by mannose PTS system EIIA component: manX.
* D-Fructose <=> D-Fructose 1-phosphate. Protein N(pi)-phospho-L-histidine + D-Fructose <=> Protein histidine + D-Fructose 1-phosphate (R03232, EC 2.7.1.202). Catalysed by fructose PTS system EIIA component: MPQ_1858; fructose PTS system EIIB component: fruA (MPQ_1860).
* beta-D-Glucose <=> beta-D-Glucose 6-phosphate. ATP + beta-D-Glucose <=> ADP + beta-D-Glucose 6-phosphate (R01600, EC 2.7.1.2). Catalysed by glucokinase: nagC.
* CTP <=> CMP. CTP + H2O <=> CMP + Diphosphate (R00515, EC 3.6.1.-). Catalysed by nucleoside triphosphate pyrophosphatase: maf (MPQ_0644).
* CMP <=> Cytidine. CMP + H2O <=> Cytidine + Orthophosphate (R00511, EC 3.1.3.5). Catalysed by 5'/3'-nucleotidase: surE.
* Cytidine <=> Cytosine. Cytidine + Orthophosphate <=> Cytosine + alpha-D-Ribose 1-phosphate (R02296, EC 2.4.2.2). Catalysed by purine/pyrimidine-nucleoside phosphorylase: MPQ_1622.
* CDP <=> CMP. ATP + CMP <=> ADP + CDP (R00512, EC 2.7.4.25). Catalysed by CMP/dCMP kinase: cmk (MPQ_1161).
* dCTP <=> dUTP. dCTP + H2O <=> dUTP + Ammonia (R02325, EC 3.5.4.13). Catalysed by dCTP deaminase: dcd (MPQ_1147).
* dUDP <=> dUMP. ATP + dUMP <=> ADP + dUDP (R02098, EC 2.7.4.9). Catalysed by dTMP kinase: tmk.
* D-Lysine <=> 6-Amino-2-oxohexanoate. D-Lysine + 2-Oxo acid <=> 6-Amino-2-oxohexanoate + D-Amino acid (R02851, EC 2.6.1.21). Catalysed by D-alanine transaminase: MPQ_2488.
* L-Serine <=> 5,10-Methylenetetrahydromethanopterin. L-Serine + 5,6,7,8-Tetrahydromethanopterin <=> 5,10-Methylenetetrahydromethanopterin + Glycine + H2O (R09099, EC 2.1.2.1). Catalysed by glycine hydroxymethyltransferase: glyA.
* N-Acetyl-D-glucosamine <=> N-Acetyl-alpha-D-glucosamine 1-phosphate. N-Acetyl-D-glucosamine + ATP <=> N-Acetyl-alpha-D-glucosamine 1-phosphate + ADP (R08968, EC 2.7.1.162, 2.7.1.-). Catalysed by N-acetylmuramate 1-kinase: MPQ_0605.
* Chitobiose <=> N-Acetyl-D-glucosamine. Chitobiose + H2O <=> 2 N-Acetyl-D-glucosamine (R00022, EC 3.2.1.52). Catalysed by beta-N-acetylhexosaminidase: bglX (MPQ_1010).
* Uroporphyrinogen I <=> Coproporphyrinogen I. Uroporphyrinogen I <=> Coproporphyrinogen I + 4 CO2 (R04972, EC 4.1.1.37). Catalysed by uroporphyrinogen decarboxylase: hemE.
* Heme <=> Heme O. Heme + H2O + trans,trans-Farnesyl diphosphate <=> Heme O + Diphosphate (R07411, EC 2.5.1.141). Catalysed by heme o synthase: cyoE (MPQ_1278).
* Heme O <=> Heme A. Heme O + H2O + 2 Acceptor <=> Heme A + 2 Reduced acceptor (R07412, EC 1.17.99.9). Catalysed by heme a synthase: ctaA (MPQ_1279).
* Hydroxyproline <=> L-1-Pyrroline-3-hydroxy-5-carboxylate. Hydroxyproline + NAD+ <=> L-1-Pyrroline-3-hydroxy-5-carboxylate + NADH + H+ (R03291, EC 1.5.1.2). Catalysed by pyrroline-5-carboxylate reductase: proC.
* Hydroxyproline <=> L-1-Pyrroline-3-hydroxy-5-carboxylate. Hydroxyproline + NADP+ <=> L-1-Pyrroline-3-hydroxy-5-carboxylate + NADPH + H+ (R03293, EC 1.5.1.2). Catalysed by pyrroline-5-carboxylate reductase: proC.
* alpha-D-Ribose 1-phosphate <=> D-Ribose 5-phosphate (R01057, EC 5.4.2.2). Catalysed by phosphoglucomutase: pgm; phosphomannomutase / phosphoglucomutase: MPQ_0867.
* UMP <=> UTP. UTP + H2O <=> UMP + Diphosphate (R00662, EC 3.6.1.-). Catalysed by nucleoside triphosphate pyrophosphatase: maf; UTP pyrophosphatase: MPQ_2669.
* UMP <=> Uridine. UMP + H2O <=> Uridine + Orthophosphate (R00963, EC 3.1.3.5). Catalysed by 5'/3'-nucleotidase: surE.
* UMP <=> Uracil. UMP + Diphosphate <=> Uracil + 5-Phospho-alpha-D-ribose 1-diphosphate (R00966, EC 2.4.2.9). Catalysed by pyrimidine operon attenuation protein / uracil phosphoribosyltransferase: pyrR (MPQ_0654).
* Thiamin diphosphate <=> Thiamin monophosphate. Thiamin diphosphate + H2O <=> Thiamin monophosphate + Orthophosphate (R00615, EC 3.6.1.-). Catalysed by ribosome biogenesis GTPase / thiamine phosphate phosphatase: MPQ_1516.
* Thiamin diphosphate <=> Thiamin triphosphate. Thiamin diphosphate + ADP <=> Thiamin triphosphate + AMP (R11319, EC 2.7.4.3). Catalysed by adenylate kinase: adk.
* Inositol 1-phosphate <=> myo-Inositol. Inositol 1-phosphate + H2O <=> myo-Inositol + Orthophosphate (R01185, EC 3.1.3.25). Catalysed by myo-inositol-1(or 4)-monophosphatase: suhB.
* Menaquinone <=> Menaquinol. Menaquinone + H+ + NADH <=> Menaquinol + NAD+ (R02964, EC 1.6.5.2). Catalysed by NAD(P)H dehydrogenase (quinone): wrbA (MPQ_1019), MPQ_1030; NAD(P)H dehydrogenase (quinone): MPQ_0568.
* 2-Polyprenyl-6-methoxyphenol <=> 2-Polyprenyl-6-methoxy-1,4-benzoquinone. 2-Polyprenyl-6-methoxyphenol + Oxygen <=> 2-Polyprenyl-6-methoxy-1,4-benzoquinone + H2O (R08773, EC 1.14.13.-). Catalysed by 2-octaprenyl-6-methoxyphenol hydroxylase: ubiH.
* 2-Polyprenyl-6-methoxy-1,4-benzoquinone <=> 2-Polyprenyl-3-methyl-6-methoxy-1,4-benzoquinone. 2-Polyprenyl-6-methoxy-1,4-benzoquinone + S-Adenosyl-L-methionine <=> 2-Polyprenyl-3-methyl-6-methoxy-1,4-benzoquinone + S-Adenosyl-L-homocysteine (R08774). Catalysed by demethylmenaquinone methyltransferase / 2-methoxy-6-polyprenyl-1,4-benzoquinol methylase: MPQ_2021.
* 2-Polyprenyl-3-methyl-6-methoxy-1,4-benzoquinone <=> 2-Polyprenyl-3-methyl-5-hydroxy-6-methoxy-1,4-benzoquinone. 2-Polyprenyl-3-methyl-6-methoxy-1,4-benzoquinone + Reduced acceptor + Oxygen <=> 2-Polyprenyl-3-methyl-5-hydroxy-6-methoxy-1,4-benzoquinone + Acceptor + H2O (R08775, EC 1.14.13.-). Catalysed by 3-demethoxyubiquinol 3-hydroxylase: cat5.
* Links Ubiquinol and Ubiquinone. 2 Ubiquinol + Oxygen + 4 H+ <=> 2 Ubiquinone + 2 H2O + 4 H+ (R11325, EC 7.1.1.7). Catalysed by cytochrome bd ubiquinol oxidase subunit I: cydA (MPQ_0556), MPQ_1443; cytochrome bd ubiquinol oxidase subunit II: appB (MPQ_0555), MPQ_1442.
* meso-2,6-Diaminoheptanedioate <=> UDP-N-acetylmuramoyl-L-alanyl-gamma-D-glutamyl-meso-2,6-diaminopimelate. ATP + UDP-N-acetylmuramoyl-L-alanyl-D-glutamate + meso-2,6-Diaminoheptanedioate <=> ADP + Orthophosphate + UDP-N-acetylmuramoyl-L-alanyl-gamma-D-glutamyl-meso-2,6-diaminopimelate (R02788, EC 6.3.2.13). Catalysed by UDP-N-acetylmuramoyl-L-alanyl-D-glutamate--2,6-diaminopimelate ligase: murE (MPQ_0476).
* UDP-N-acetylmuramoyl-L-alanyl-D-glutamyl-6-carboxy-L-lysyl-D-alanyl-D-alanine <=> Undecaprenyl-diphospho-N-acetylmuramoyl-L-alanyl-D-glutamyl-meso-2,6-diaminopimeloyl-D-alanyl-D-alanine. UDP-N-acetylmuramoyl-L-alanyl-D-glutamyl-6-carboxy-L-lysyl-D-alanyl-D-alanine + di-trans,poly-cis-Undecaprenyl phosphate <=> UMP + Undecaprenyl-diphospho-N-acetylmuramoyl-L-alanyl-D-glutamyl-meso-2,6-diaminopimeloyl-D-alanyl-D-alanine (R05630, EC 2.7.8.13). Catalysed by phospho-N-acetylmuramoyl-pentapeptide-transferase: rfe (MPQ_0478).
* Undecaprenyl-diphospho-N-acetylmuramoyl-L-alanyl-D-glutamyl-meso-2,6-diaminopimeloyl-D-alanyl-D-alanine <=> Undecaprenyl-diphospho-N-acetylmuramoyl-(N-acetylglucosamine)-L-alanyl-D-glutamyl-meso-2,6-diaminopimeloyl-D-alanyl-D-alanine. Undecaprenyl-diphospho-N-acetylmuramoyl-L-alanyl-D-glutamyl-meso-2,6-diaminopimeloyl-D-alanyl-D-alanine + UDP-N-acetyl-alpha-D-glucosamine <=> Undecaprenyl-diphospho-N-acetylmuramoyl-(N-acetylglucosamine)-L-alanyl-D-glutamyl-meso-2,6-diaminopimeloyl-D-alanyl-D-alanine + UDP (R05032, EC 2.4.1.227). Catalysed by UDP-N-acetylglucosamine--N-acetylmuramyl-(pentapeptide) pyrophosphoryl-undecaprenol N-acetylglucosamine transferase: murG (MPQ_0481).
* Sucrose <=> D-Fructose. Sucrose + Amylose <=> D-Fructose + Amylose (R01823, EC 2.4.1.4). Catalysed by amylosucrase: MPQ_2707.
* UDP-glucose <=> Cellulose. UDP-glucose + Cellulose <=> UDP + Cellulose (R02889, EC 2.4.1.12). Catalysed by cellulose synthase (UDP-forming): MPQ_0039.
* O-Succinyl-L-homoserine <=> L-Homocysteine. O-Succinyl-L-homoserine + Hydrogen sulfide <=> L-Homocysteine + Succinate (R01288, EC 2.5.1.-). Catalysed by O-succinylhomoserine sulfhydrylase: MPQ_1604.
* 3-Hydroxyanthranilate <=> Cinnavalininate. 2 3-Hydroxyanthranilate + 4 Oxygen <=> Cinnavalininate + 2 Superoxide + 2 Hydrogen peroxide + 2 H+ (R02670, EC 1.11.1.6). Catalysed by catalase: katE (MPQ_0554), MPQ_2149, MPQ_2614.
* Nicotinate D-ribonucleotide <=> Nicotinate D-ribonucleoside. Nicotinate D-ribonucleotide + H2O <=> Nicotinate D-ribonucleoside + Orthophosphate (R03346, EC 3.1.3.5). Catalysed by 5'/3'-nucleotidase: surE.
* NAD+ <=> NADP+. ATP + NAD+ <=> ADP + NADP+ (R00104, EC 2.7.1.23). Catalysed by NAD+ kinase: MPQ_1894.
* dGDP <=> dGTP. dGTP + Pyruvate <=> dGDP + Phosphoenolpyruvate (R01858, EC 2.7.1.40). Catalysed by pyruvate kinase: pykF.
* dGDP <=> dGMP. ATP + dGMP <=> ADP + dGDP (R02090, EC 2.7.4.8). Catalysed by guanylate kinase: gmk.
* dCDP <=> dCMP. ATP + dCMP <=> ADP + dCDP (R01665, EC 2.7.4.25). Catalysed by CMP/dCMP kinase: cmk.
* L-Alanine <=> D-Alanine (R00401, EC 5.1.1.1). Catalysed by alanine racemase: alr (MPQ_1502).
* Formylmethanofuran <=> Formate. Formylmethanofuran + H2O <=> Formate + Methanofuran (R08060, EC 1.2.7.12). Catalysed by formylmethanofuran dehydrogenase subunit A: fwdA; formylmethanofuran dehydrogenase subunit B: fwdB; formylmethanofuran dehydrogenase subunit C: fwdC.
* Formate <=> CO2. Formate + NAD+ <=> H+ + CO2 + NADH (R00519, EC 1.17.1.9). Catalysed by formate dehydrogenase major subunit: MPQ_1247; formate dehydrogenase iron-sulfur subunit: MPQ_1246; formate dehydrogenase subunit delta: MPQ_1249; formate dehydrogenase subunit gamma: MPQ_1245.
* 5,10-Methenyltetrahydromethanopterin <=> 5,10-Methylenetetrahydromethanopterin. 5,10-Methylenetetrahydromethanopterin + NADP+ <=> 5,10-Methenyltetrahydromethanopterin + NADPH (R08059, EC 1.5.1.-). Catalysed by methylene-tetrahydromethanopterin dehydrogenase: MPQ_1567.
* D-Arginine <=> 5-Guanidino-2-oxopentanoate. D-Arginine + 2-Oxo acid <=> 5-Guanidino-2-oxopentanoate + D-Amino acid (R02924, EC 2.6.1.21). Catalysed by D-alanine transaminase: MPQ_2488.
* Indole <=> L-Tryptophan. L-Serine + Indole <=> L-Tryptophan + H2O (R00674, EC 4.2.1.20). Catalysed by tryptophan synthase alpha chain: trpA; tryptophan synthase beta chain: trpB.
* D-Gluconic acid <=> D-Glucono-1,5-lactone. D-Glucono-1,5-lactone + H2O <=> D-Gluconic acid (R01519, EC 3.1.1.17). Catalysed by gluconolactonase: MPQ_0940.

Name of this pathway: Metabolic pathways - Methylovorus sp. MP688
KEGG pathway mep01100
